Nicotinate and nicotinamide metabolism in Streptococcus gallolyticus (strain UCN34)
Subsystem of Path2Models BMID000000142042, a genome-scale metabolic model of Streptococcus gallolyticus (strain UCN34). It holds 16 reactions and 10 genes.
The model assigns no subsystems; reactions are grouped by the KEGG pathway of their KEGG reaction, so a group may be only a fragment of its pathway. Arrows are two-way because the pipeline did not curate directions.

- H(+) + hydrogen peroxide + Iminoaspartate <=> dioxygen + L-aspartate(1-) in the intracellular. L-aspartate:oxygen oxidoreductase (EC 1.4.3.16), encoded by GALLO_1936. KEGG R00481.
- H(+) + H(+) + Iminoaspartate + NADPH <=> L-aspartate(1-) + NADP(+) in the intracellular. L-aspartate:NADP+ oxidoreductase (deaminating) (EC 1.4.1.21), encoded by GALLO_1936. KEGG R07407.
- H(+) + H(+) + NADH(2-) + Iminoaspartate <=> L-aspartate(1-) + NAD(+) in the intracellular. L-aspartate:NAD+ oxidoreductase (deaminating) (EC 1.4.1.21), encoded by GALLO_1936. KEGG R07410.
- H(+) + diphosphate(3-) + AMP + NAD(+) <=> NH4(+) + ATP + deamido-NAD(2-) in the intracellular. deamido-NAD+:ammonia ligase (AMP-forming) (EC 6.3.1.5, 6.3.5.1), encoded by GALLO_0477. KEGG R00189.
- H2O + deamido-NAD(2-) <=> 2 H(+) + AMP + nicotinate beta-D-ribonucleotide in the intracellular. Deamino-NAD+ nucleotidohydrolase (EC 3.6.1.22, 3.6.1.9), encoded by GALLO_1585. KEGG R03004.
- 2 H(+) + 5-phosphoribosyl diphosphate + quinolinate(2-) <=> diphosphate(3-) + CO(2) + nicotinate beta-D-ribonucleotide in the intracellular. Nicotinate-nucleotide:pyrophosphate phosphoribosyltransferase (carboxylating) (EC 2.4.2.19), encoded by GALLO_1935. KEGG R03348.
- H(+) + nicotinate beta-D-ribonucleotide + ATP <=> diphosphate(3-) + deamido-NAD(2-) in the intracellular. ATP:nicotinamide-nucleotide adenylyltransferase (EC 2.7.7.1, 2.7.7.18), encoded by GALLO_1862. KEGG R03005.
- H2O + ATP + deamido-NAD(2-) + L-glutamine zwitterion <=> H(+) + diphosphate(3-) + AMP + NAD(+) + L-glutamate in the intracellular. Deamido-NAD+:L-glutamine amido-ligase (AMP-forming) (EC 6.3.1.5, 6.3.5.1), encoded by GALLO_0477. KEGG R00257.
- H2O + NAD(+) <=> 2 H(+) + AMP + beta-nicotinamide D-ribonucleotide in the intracellular. NAD+ phosphohydrolase (EC 3.6.1.22, 3.6.1.9, 6.5.1.2), encoded by GALLO_1585. KEGG R00103.
- H(+) + ATP + beta-nicotinamide D-ribonucleotide <=> diphosphate(3-) + NAD(+) in the intracellular. ATP:nicotinamide-nucleotide adenylyltransferase (EC 2.7.7.1, 2.7.7.18), encoded by GALLO_1862. KEGG R00137.
- H(+) + NADP(+) + ADP <=> ATP + NAD(+) in the intracellular. ATP:NAD+ 2'-phosphotransferase (EC 2.7.1.23), encoded by GALLO_1016. KEGG R00104.
- NADPH + NAD(+) <=> NADH(2-) + NADP(+) in the intracellular. NADPH:NAD+ oxidoreductase (EC 1.6.1.1, 1.6.1.2), encoded by GALLO_1016. KEGG R00112.
- H(+) + nicotinate + 5-phosphoribosyl diphosphate <=> diphosphate(3-) + nicotinate beta-D-ribonucleotide in the intracellular. Nicotinate D-ribonucleotide:diphosphate phosphoribosyltransferase (EC 2.4.2.11), encoded by GALLO_0476. KEGG R01724.
- Iminoaspartate + glycerone phosphate <=> 2 H2O + quinolinate(2-) + phosphate in the intracellular. glycerone phosphate:iminosuccinate alkyltransferase (cyclizing) (EC 2.5.1.72), encoded by GALLO_1937. KEGG R04292.
- H(+) + nicotinate + alpha-D-ribose 1-phosphate(2-) <=> beta-D-ribosylnicotinate + phosphate in the intracellular. Nicotinate D-ribonucleoside:orthophosphate ribosyltransferase (EC 2.4.2.1), encoded by GALLO_0938 or GALLO_0941. KEGG R02295.
- H(+) + nicotinamide + alpha-D-ribose 1-phosphate(2-) <=> beta-nicotinamide D-riboside + phosphate in the intracellular. N-Ribosylnicotinamide:orthophosphate ribosyltransferase (EC 2.4.2.1), encoded by GALLO_0938 or GALLO_0941. KEGG R02294.